Primary bile acid biosynthesis in Lactobacillus acidophilus
Subsystem of Lactobacillus acidophilus strain KLDS 1.0901 (Tjmoutinho/Lactobacillus), a genome-scale metabolic model of Lactobacillus acidophilus. It holds 4 reactions and 1 gene.
The model file names no subsystems; reactions are grouped by the subsystem or pathway that their identifiers have in BiGG, VMH, KEGG or MetaCyc, so a group may be only a fragment of its pathway.

- H2O + Taurochenodeoxycholate ⇌ Taurine + Chenodiol in the cytosol. chenodeoxycholoyltaurine amidohydrolase (EC 3.5.1.24, 3.5.1.74), encoded by 1579__SBML_DOT1SBML_DOT__peg_._1454.
- H2O + Taurocholate ⇌ Taurine + Cholate in the cytosol. Taurocholate amidohydrolase (EC 3.5.1.24), encoded by 1579__SBML_DOT1SBML_DOT__peg_._1454.
- H2O + Glycocholate ⇌ Glycine + Cholate in the cytosol. Glycocholate amidohydrolase (EC 3.5.1.24), encoded by 1579__SBML_DOT1SBML_DOT__peg_._1454.
- H2O + Glycochenodeoxycholate ⇌ Glycine + Chenodiol in the cytosol. Glycochenodeoxycholate amidohydrolase (EC 3.5.1.24), encoded by 1579__SBML_DOT1SBML_DOT__peg_._1454.